Cardiolipin Biosynthesis CL(a-13:0/15:0/18:2(9Z,11Z)/23:0) (SMP0232060)

Organism: Homo sapiens
Category: Metabolite Pathway / Metabolic

Summary:
Cardiolipin (CL) is an important component of the inner mitochondrial membrane where it constitutes about 20% of the total lipid composition. It is essential for the optimal function of numerous enzymes that are involved in mitochondrial energy metabolism (Wikipedia). Cardiolipin biosynthesis occurs mainly in the mitochondria, but there also exists an alternative synthesis route for CDP-diacylglycerol that takes place in the endoplasmic reticulum. This second route may supplement this pathway. All membrane-localized enzymes are coloured dark green in the image. First, dihydroxyacetone phosphate (or glycerone phosphate) from glycolysis is used by the cytosolic enzyme glycerol-3-phosphate dehydrogenase [NAD(+)] to synthesize sn-glycerol 3-phosphate. Second, the mitochondrial outer membrane enzyme glycerol-3-phosphate acyltransferase esterifies an acyl-group to the sn-1 position of sn-glycerol 3-phosphate to form 1-acyl-sn-glycerol 3-phosphate (lysophosphatidic acid or LPA). Third, the enzyme 1-acyl-sn-glycerol-3-phosphate acyltransferase converts LPA into phosphatidic acid (PA or 1,2-diacyl-sn-glycerol 3-phosphate) by esterifying an acyl-group to the sn-2 position of the glycerol backbone. PA is then transferred to the inner mitochondrial membrane to continue cardiolipin synthesis. Fourth, magnesium-dependent phosphatidate cytidylyltransferase catalyzes the conversion of PA into CDP-diacylglycerol. Fifth, CDP-diacylglycerol--glycerol-3-phosphate 3-phosphatidyltransferase synthesizes phosphatidylglycerophosphate (PGP). Sixth, phosphatidylglycerophosphatase and protein-tyrosine phosphatase dephosphorylates PGP to form phosphatidylglycerol (PG). Last, cardiolipin synthase catalyzes the synthesis of cardiolipin by transferring a phosphatidyl group from a second CDP-diacylglycerol to PG. It requires a divalent metal cation cofactor.

Reactions among these elements:
1. Dihydroxyacetone phosphate + NADH => Glycerol 3-phosphate + NAD; catalyst: Glycerol-3-phosphate dehydrogenase [NAD(+)], cytoplasmic (GPD1)
2. Anteisotridecanoyl-CoA + Glycerol 3-phosphate => Coenzyme A + LysoPA(a-13:0/0:0); catalyst: Glycerol-3-phosphate acyltransferase (GPAM)

Proteins:
Glycerol-3-phosphate dehydrogenase [NAD(+)], cytoplasmic (GPD1, P21695); 1-Acyl-sn-glycerol-3-phosphate acyltransferase epsilon (AGPAT5, Q9NUQ2); Phosphatidate cytidylyltransferase 2 (CDS2, O95674); CDP-diacylglycerol--glycerol-3-phosphate 3-phosphatidyltransferase, mitochondrial (PGS1, Q32NB8); Phosphatidylglycerophosphatase and protein-tyrosine phosphatase 1 (PTPMT1, Q8WUK0); Cardiolipin synthase (CRLS1, Q9UJA2); Glycerol-3-phosphate acyltransferase

Genes in the diagram:
GPAM

Metabolites:
Anteisotridecanoyl-CoA; Coenzyme A; Cytidine monophosphate; Cytidine triphosphate; Dihydroxyacetone phosphate; Glycerol 3-phosphate; Hydrogen Ion; LysoPA(a-13:0/0:0); NAD; NADH; Pentadecanoyl-CoA; PG(16:0/16:0); Phosphate; Pyrophosphate; Water

References:
PMID 16678169, PMID 21173190, PMID 22409430, PMID 16460752, PMID 24549054, PMID 7772607, PMID 14702039, PMID 17974005